Pseudomonas putida KT2440 (brsynth/rptools): seed:Pyruvate metabolism I/ anaplerotic reactions, PEP/Oxaloacetate to Pyruvate
Organism: Pseudomonas putida KT2440
5 reactions and 5 genes.

1. R841CD691, EC 1.1.1.38, 1.1.1.39
   NAD(+) + (S)-malate → NADH + CO2 + pyruvate  (cytoplasm)
   Genes: Q88CU5_PSEPK
   Rhea 12653, 12654; KEGG R00214; MetaNetX MNXR101446

2. R269FD9C3, EC 2.7.9.2
   H2O + pyruvate + ATP → 2 H(+) + AMP + phosphoenolpyruvate + phosphate  (cytoplasm)
   Genes: Q88L53_PSEPK
   Rhea 11364, 11365; KEGG R00199; MetaNetX MNXR103140

3. RE9BEE912, EC 4.1.1.31
   CO2 + H2O + phosphoenolpyruvate → H(+) + oxaloacetate + phosphate  (cytoplasm)
   Genes: CAPP_PSEPK
   Rhea 23072, 23073; KEGG R00345; MetaNetX MNXR103096

4. RF07C7ED, EC 1.1.1.38, 1.1.1.40, 4.1.1.3
   H(+) + oxaloacetate → CO2 + pyruvate  (cytoplasm)
   Genes: Q88C37_PSEPK
   Rhea 15641, 15642; KEGG R00217; MetaNetX MNXR102097

5. R726C5D38, EC 6.4.1.1
   pyruvate + ATP + hydrogencarbonate → H(+) + oxaloacetate + ADP + phosphate  (cytoplasm)
   Genes: Q88C36_PSEPK
   Rhea 20844, 20845; KEGG R00344; MetaNetX MNXR102391

Genes: Q88L53_PSEPK, Q88C36_PSEPK, Q88CU5_PSEPK, CAPP_PSEPK, Q88C37_PSEPK